53346.53 (emmamglass/PATHGENN): Fatty Acid Degradation
Organism: Enterococcus mundtii
3 reactions and 8 genes.
The model file names no subsystems; reactions are grouped by the subsystem or pathway that their identifiers have in BiGG, VMH, KEGG or MetaCyc, so a group may be only a fragment of its pathway.
Gene identifiers with a prefix, such as emu:EMQU_0224, appear to be sequence matches in KEGG and can belong to other species.

1. primary_alcohol:NAD+ oxidoreductase (rxn05871_c), EC 1.1.1.1, 1.1.1.71
   1-Alcohol + NAD ⇌ RCHO + NADH + H+  (cytosol)
   Genes: emu:EMQU_0224 or lol:LACOL_1047 or emu:EMQU_0525 or npu:Npun_F2137 or reh:H16_B1699 or emu:EMQU_0315

2. Aldehyde:NAD+ oxidoreductase (rxn15053_c), EC 1.2.1.3, 1.2.1.5
   H2O + NAD + RCHO ⇌ Fatty acid + NADH + 2 H+  (cytosol)
   Genes: emu:EMQU_0481

3. Probable Enoyl-Coa Hydratase/Isomerase (rxn34630_c), EC 4.2.1.-, 4.2.1.17, 4.2.1.55
   H2O + Crotonyl-CoA ⇌ (S)-3-Hydroxybutyryl-CoA  (cytosol)
   Genes: dex:HWD60_13890

Genes: emu:EMQU_0224, lol:LACOL_1047, emu:EMQU_0525, npu:Npun_F2137, reh:H16_B1699, emu:EMQU_0315, emu:EMQU_0481, dex:HWD60_13890